One subsystem of Klebsiella_oxytoca_Metacyc (JunGeng/Microbiota-D3), a genome-scale metabolic model of Klebsiella oxytoca: 5 reactions and 6 genes.

reaction | equation | compartment | EC | gene rule | PMID
FAD synthetase;FMN adenylyltransferase | ATP + FMN + H+ -> FAD + diphosphate | system | 2.7.7.2 | WP_004098483.1 | -
3,4-dihydroxy-2-butanone-4-phosphate synthase;3,4-dihydroxy-2-butanone 4-phosphate synthase;3,4 dihydroxy-2-butanone-4-phosphate synthase | D-ribulose 5-phosphate -> 1-deoxy-L-glycero-tetrulose 4-phosphate + formate + H+ | system | 4.1.99.12 | WP_004854262.1 | -
6,7-dimethyl-8-ribityllumazine synthase | 5-amino-6-(D-ribitylamino)uracil + 1-deoxy-L-glycero-tetrulose 4-phosphate -> 6,7-dimethyl-8-(1-D-ribityl)lumazine + H+ + phosphate + 2 H2O | system | 2.5.1.78 | WP_004129690.1 | -
riboflavine synthetase;riboflavin synthase;riboflaving synthase | 2 6,7-dimethyl-8-(1-D-ribityl)lumazine + H+ -> 5-amino-6-(D-ribitylamino)uracil + riboflavin | system | 2.5.1.9 | WP_032749754.1 | -
5-amino-6-(5-phospho-D-ribitylamino)uracil phosphatase | 5-amino-6-(5-phospho-D-ribitylamino)uracil + H2O -> 5-amino-6-(D-ribitylamino)uracil + phosphate | system | 3.1.3.104 | WP_032747362.1 or WP_047724207.1 | -

Subsystem: flavin biosynthesis II (archaea)